beta-Alanine metabolism in Paraeggerthella hongkongensis
Subsystem of 230658.4 (emmamglass/ProbioticsAndWomensHealth), a genome-scale metabolic model of Paraeggerthella hongkongensis. It holds 4 reactions and 7 genes.
The model file names no subsystems; reactions are grouped by the subsystem or pathway that their identifiers have in BiGG, VMH, KEGG or MetaCyc, so a group may be only a fragment of its pathway.
Identifiers like gpa:GPA_08070 are KEGG genes, often of other species, which seem to stand in for this genome's matching genes.

- 3-Aminopropanal + H2O + NAD <=> beta-Alanine + NADH + 2 H+ in the cytosol. 3-aminopropanal:NAD+ oxidoreductase (EC 1.2.1.-, 1.2.1.19, 1.2.1.3), encoded by gpa:GPA_08070 or gpa:GPA_02080.
- L-Aspartate + H+ => beta-Alanine + CO2 in the cytosol. L-Aspartate 1-Carboxy-Lyase (Beta-Alanine-Forming) (EC 4.1.1.11, 4.1.1.15), encoded by gpa:GPA_26020.
- 3-Hydroxypropanoyl-CoA <=> H2O + Acrylyl-CoA in the cytosol. 3-Hydroxypropionyl-CoA hydro-lyase (EC 4.2.1.116, 4.2.1.17), encoded by sma:SAVERM_1350 or mthn:4412656_01141.
- Acrylyl-CoA + FADH2 => FAD + Propionyl-CoA in the cytosol. Propanoyl-Coa:(Acceptor) 2,3-Oxidoreductase (EC 1.3.99.3), encoded by nag:AArcMg_1327 or haln:B4589_006335.